Biosynthesis of amino acids - Rhodococcus jostii
KEGG pathway rha01230
Organism: Rhodococcus jostii (Prokaryotes > Bacteria > Actinomycetota > Rhodococcus)
Derived from the reference map by orthology, which does not show that the pathway is active here.
Class: Pathway map

This map presents a modular architecture of the biosynthesis pathways of twenty amino acids, which may be viewed as consisting of the core part and its extensions. The core part is the KEGG module for conversion of three-carbon compounds from glyceraldehyde-3P to pyruvate, together with the pathways around serine and glycine. This KEGG module is the most conserved one in the KEGG MODULE database and is found in almost all the completely sequenced genomes. The extensions are the pathways containing the reaction modules RM001, RM033, RM032, and RM002 for biosynthesis of branched-chain amino acids (left) and basic amino acids (bottom), and the pathways for biosynthesis of histidine and aromatic amino acids (top right). It is interesting to note that the so-called essential amino acids that cannot be synthesized in human and other organisms generally appear in these extensions. Furthermore, the bottom extension of basic amino acids appears to be most divergent containing multiple pathways for lysine biosynthesis and multiple gene sets for arginine biosynthesis.

Valine/isoleucine biosynthesis, pyruvate => valine / 2-oxobutanoate => isoleucine (module M00019, complete in this genome):
(1) Pyruvate => (S)-2-Acetolactate. (S)-2-Acetolactate + CO2 <=> 2 Pyruvate (R00226, EC 2.2.1.6). Catalysed by acetolactate synthase I/II/III large subunit: ilvB1 (RHA1_ro01259), RHA1_ro03980, ilvB2 (RHA1_ro04554), ilvB3 (RHA1_ro04562), ilvB4 (RHA1_ro05712), ilvB5 (RHA1_ro06486); acetolactate synthase I/III small subunit: ilvH (RHA1_ro06487).
(2) (S)-2-Acetolactate <=> 3-Hydroxy-3-methyl-2-oxobutanoic acid (R05071, EC 1.1.1.86). Catalysed by ketol-acid reductoisomerase: ilvC (RHA1_ro06488).
(3) 3-Hydroxy-3-methyl-2-oxobutanoic acid => (R)-2,3-Dihydroxy-3-methylbutanoate. (R)-2,3-Dihydroxy-3-methylbutanoate + NADP+ <=> 3-Hydroxy-3-methyl-2-oxobutanoic acid + NADPH + H+ (R04440, EC 1.1.1.86). Catalysed by ketol-acid reductoisomerase: ilvC.
  Alternative to steps 2-3: (S)-2-Acetolactate => (R)-2,3-Dihydroxy-3-methylbutanoate. (R)-2,3-Dihydroxy-3-methylbutanoate + NADP+ <=> (S)-2-Acetolactate + NADPH + H+ (R04439, EC 1.1.1.86). Catalysed by ketol-acid reductoisomerase: ilvC.
(4) (R)-2,3-Dihydroxy-3-methylbutanoate => 3-Methyl-2-oxobutanoic acid. (R)-2,3-Dihydroxy-3-methylbutanoate <=> 3-Methyl-2-oxobutanoic acid + H2O (R04441, EC 4.2.1.9). Catalysed by dihydroxy-acid dehydratase: ilvD1 (RHA1_ro05087), ilvD2 (RHA1_ro06484).
(5) 3-Methyl-2-oxobutanoic acid <=> L-Valine. L-Valine + 2-Oxoglutarate <=> 3-Methyl-2-oxobutanoic acid + L-Glutamate (R01214, EC 2.6.1.42). Catalysed by branched-chain amino acid aminotransferase: ilvE1 (RHA1_ro01147), ilvE2 (RHA1_ro02970), ilvE3 (RHA1_ro04442).
(6) New starting compound: 2-Oxobutanoate => (S)-2-Aceto-2-hydroxybutanoate. Pyruvate + 2-Oxobutanoate <=> (S)-2-Aceto-2-hydroxybutanoate + CO2 (R08648, EC 2.2.1.6). Catalysed by acetolactate synthase I/II/III large subunit: ilvB1, RHA1_ro03980, ilvB2, ilvB3, ilvB4, ilvB5; acetolactate synthase I/III small subunit: ilvH.
(7) (S)-2-Aceto-2-hydroxybutanoate <=> (R)-3-Hydroxy-3-methyl-2-oxopentanoate (R05069, EC 1.1.1.86). Catalysed by ketol-acid reductoisomerase: ilvC.
(8) (R)-3-Hydroxy-3-methyl-2-oxopentanoate => (R)-2,3-Dihydroxy-3-methylpentanoate. (R)-2,3-Dihydroxy-3-methylpentanoate + NADP+ <=> (R)-3-Hydroxy-3-methyl-2-oxopentanoate + NADPH + H+ (R05068, EC 1.1.1.86). Catalysed by ketol-acid reductoisomerase: ilvC.
(9) (R)-2,3-Dihydroxy-3-methylpentanoate => (S)-3-Methyl-2-oxopentanoic acid. (R)-2,3-Dihydroxy-3-methylpentanoate <=> (S)-3-Methyl-2-oxopentanoic acid + H2O (R05070, EC 4.2.1.9). Catalysed by dihydroxy-acid dehydratase: ilvD1, ilvD2.
(10) (S)-3-Methyl-2-oxopentanoic acid <=> L-Isoleucine. L-Isoleucine + 2-Oxoglutarate <=> (S)-3-Methyl-2-oxopentanoic acid + L-Glutamate (R02199, EC 2.6.1.42). Catalysed by branched-chain amino acid aminotransferase: ilvE1, ilvE2, ilvE3.

Lysine biosynthesis, succinyl-DAP pathway, aspartate => lysine (module M00016, complete in this genome):
(1) L-Aspartate => 4-Phospho-L-aspartate. ATP + L-Aspartate <=> ADP + 4-Phospho-L-aspartate (R00480, EC 2.7.2.4). Catalysed by aspartate kinase: ask (RHA1_ro04291).
(2) 4-Phospho-L-aspartate => L-Aspartate 4-semialdehyde. L-Aspartate 4-semialdehyde + Orthophosphate + NADP+ <=> 4-Phospho-L-aspartate + NADPH + H+ (R02291, EC 1.2.1.11). Catalysed by aspartate-semialdehyde dehydrogenase: asd (RHA1_ro04292).
(3) L-Aspartate 4-semialdehyde => (2S,4S)-4-Hydroxy-2,3,4,5-tetrahydrodipicolinate. L-Aspartate 4-semialdehyde + Pyruvate <=> (2S,4S)-4-Hydroxy-2,3,4,5-tetrahydrodipicolinate + H2O (R10147, EC 4.3.3.7). Catalysed by 4-hydroxy-tetrahydrodipicolinate synthase: dapA1 (RHA1_ro00613), dapA2 (RHA1_ro02876), RHA1_ro02890, RHA1_ro05285, dapA3 (RHA1_ro06747), dapA4 (RHA1_ro07087), dapA5 (RHA1_ro08969).
(4) (2S,4S)-4-Hydroxy-2,3,4,5-tetrahydrodipicolinate => 2,3,4,5-Tetrahydrodipicolinate. 2,3,4,5-Tetrahydrodipicolinate + NAD+ + H2O <=> (2S,4S)-4-Hydroxy-2,3,4,5-tetrahydrodipicolinate + NADH + H+ (R04198, EC 1.17.1.8). Catalysed by 4-hydroxy-tetrahydrodipicolinate reductase: dapB (RHA1_ro06739). Alternatively: 2,3,4,5-Tetrahydrodipicolinate + NADP+ + H2O <=> (2S,4S)-4-Hydroxy-2,3,4,5-tetrahydrodipicolinate + NADPH + H+ (R04199, EC 1.17.1.8). Catalysed by 4-hydroxy-tetrahydrodipicolinate reductase: dapB.
(5) 2,3,4,5-Tetrahydrodipicolinate => N-Succinyl-2-L-amino-6-oxoheptanedioate. Succinyl-CoA + 2,3,4,5-Tetrahydrodipicolinate + H2O <=> CoA + N-Succinyl-2-L-amino-6-oxoheptanedioate (R04365, EC 2.3.1.117). Catalysed by 2,3,4,5-tetrahydropyridine-2,6-dicarboxylate N-succinyltransferase: dapD (RHA1_ro05962).
(6) N-Succinyl-2-L-amino-6-oxoheptanedioate => N-Succinyl-LL-2,6-diaminoheptanedioate. N-Succinyl-LL-2,6-diaminoheptanedioate + 2-Oxoglutarate <=> N-Succinyl-2-L-amino-6-oxoheptanedioate + L-Glutamate (R04475, EC 2.6.1.17). Catalysed by acetylornithine/N-succinyldiaminopimelate aminotransferase: argD (RHA1_ro00953); N-succinyldiaminopimelate aminotransferase: RHA1_ro04939.
(7) N-Succinyl-LL-2,6-diaminoheptanedioate => LL-2,6-Diaminoheptanedioate. N-Succinyl-LL-2,6-diaminoheptanedioate + H2O <=> Succinate + LL-2,6-Diaminoheptanedioate (R02734, EC 3.5.1.18). Catalysed by succinyl-diaminopimelate desuccinylase: RHA1_ro05964.
(8) LL-2,6-Diaminoheptanedioate <=> meso-2,6-Diaminoheptanedioate (R02735, EC 5.1.1.7). Catalysed by diaminopimelate epimerase: dapF (RHA1_ro06777).
(9) meso-2,6-Diaminoheptanedioate => L-Lysine. meso-2,6-Diaminoheptanedioate <=> L-Lysine + CO2 (R00451, EC 4.1.1.20). Catalysed by diaminopimelate decarboxylase: RHA1_ro01489.

Methionine biosynthesis, aspartate => homoserine => methionine (module M00017, complete in this genome):
(1) L-Aspartate => 4-Phospho-L-aspartate. Reaction R00480 (ask), as in step 1 of module M00016.
(2) 4-Phospho-L-aspartate => L-Aspartate 4-semialdehyde. Reaction R02291 (asd), as in step 2 of module M00016.
(3) L-Aspartate 4-semialdehyde => L-Homoserine. L-Homoserine + NAD+ <=> L-Aspartate 4-semialdehyde + NADH + H+ (R01773, EC 1.1.1.3). Catalysed by homoserine dehydrogenase: thrA (RHA1_ro01488). Alternatively: L-Homoserine + NADP+ <=> L-Aspartate 4-semialdehyde + NADPH + H+ (R01775, EC 1.1.1.3). Catalysed by homoserine dehydrogenase: thrA.
(4) L-Homoserine => O-Succinyl-L-homoserine. Succinyl-CoA + L-Homoserine <=> CoA + O-Succinyl-L-homoserine (R01777, EC 2.3.1.46). Catalysed by homoserine O-acetyltransferase/O-succinyltransferase: metX1 (RHA1_ro06236), RHA1_ro08186, metX2 (RHA1_ro10186).
(5) O-Succinyl-L-homoserine => L-Cystathionine. O-Succinyl-L-homoserine + L-Cysteine <=> L-Cystathionine + Succinate (R03260, EC 2.5.1.48). Catalysed by cystathionine gamma-synthase: metB (RHA1_ro05845).
(6) From the product of step 3: L-Homoserine => O-Phospho-L-homoserine. ATP + L-Homoserine <=> ADP + O-Phospho-L-homoserine (R01771, EC 2.7.1.39). Catalysed by homoserine kinase: thrB (RHA1_ro01486).
(7) O-Phospho-L-homoserine => L-Cystathionine. Reaction R13363. No gene is listed for this step.
(8) L-Cystathionine => L-Homocysteine. L-Cystathionine + H2O <=> L-Homocysteine + Ammonia + Pyruvate (R01286, EC 4.4.1.13). Catalysed by cysteine-S-conjugate beta-lyase: RHA1_ro08885.
(9) L-Homocysteine => L-Methionine. 5-Methyltetrahydrofolate + L-Homocysteine <=> Tetrahydrofolate + L-Methionine (R00946, EC 2.1.1.13). Catalysed by 5-methyltetrahydrofolate--homocysteine methyltransferase: metH (RHA1_ro00859). Alternatively: 5-Methyltetrahydropteroyltri-L-glutamate + L-Homocysteine <=> Tetrahydropteroyltri-L-glutamate + L-Methionine (R04405, EC 2.1.1.14). Catalysed by 5-methyltetrahydropteroyltriglutamate--homocysteine methyltransferase: metE1 (RHA1_ro02120), metE2 (RHA1_ro04928).

Histidine biosynthesis, PRPP => histidine (module M00026, complete in this genome):
(1) 5-Phospho-alpha-D-ribose 1-diphosphate => 1-(5-Phospho-D-ribosyl)-ATP. 1-(5-Phospho-D-ribosyl)-ATP + Diphosphate <=> ATP + 5-Phospho-alpha-D-ribose 1-diphosphate (R01071, EC 2.4.2.17). Catalysed by ATP phosphoribosyltransferase: hisG (RHA1_ro00854).
(2) 1-(5-Phospho-D-ribosyl)-ATP => Phosphoribosyl-AMP. 1-(5-Phospho-D-ribosyl)-ATP + H2O <=> Phosphoribosyl-AMP + Diphosphate (R04035, EC 3.6.1.31). Catalysed by phosphoribosyl-ATP pyrophosphohydrolase: hisI (RHA1_ro00855).
(3) Phosphoribosyl-AMP => 5-(5-Phospho-D-ribosylaminoformimino)-1-(5-phosphoribosyl)-imidazole-4-carboxamide. Phosphoribosyl-AMP + H2O <=> 5-(5-Phospho-D-ribosylaminoformimino)-1-(5-phosphoribosyl)-imidazole-4-carboxamide (R04037, EC 3.5.4.19). Catalysed by phosphoribosyl-AMP cyclohydrolase: hisI2 (RHA1_ro01021).
(4) 5-(5-Phospho-D-ribosylaminoformimino)-1-(5-phosphoribosyl)-imidazole-4-carboxamide <=> N-(5'-Phospho-D-1'-ribulosylformimino)-5-amino-1-(5''-phospho-D-ribosyl)-4-imidazolecarboxamide (R04640, EC 5.3.1.16). Catalysed by phosphoribosyl isomerase A: hisA (RHA1_ro01024).
(5) N-(5'-Phospho-D-1'-ribulosylformimino)-5-amino-1-(5''-phospho-D-ribosyl)-4-imidazolecarboxamide => D-erythro-1-(Imidazol-4-yl)glycerol 3-phosphate. N-(5'-Phospho-D-1'-ribulosylformimino)-5-amino-1-(5''-phospho-D-ribosyl)-4-imidazolecarboxamide + L-Glutamine <=> D-erythro-1-(Imidazol-4-yl)glycerol 3-phosphate + 1-(5'-Phosphoribosyl)-5-amino-4-imidazolecarboxamide + L-Glutamate (R04558, EC 4.3.2.10). Catalysed by imidazole glycerol-phosphate synthase subunit HisF: hisF (RHA1_ro01022); imidazole glycerol-phosphate synthase subunit HisH: hisH (RHA1_ro01026).
(6) D-erythro-1-(Imidazol-4-yl)glycerol 3-phosphate => 3-(Imidazol-4-yl)-2-oxopropyl phosphate. D-erythro-1-(Imidazol-4-yl)glycerol 3-phosphate <=> 3-(Imidazol-4-yl)-2-oxopropyl phosphate + H2O (R03457, EC 4.2.1.19). Catalysed by imidazoleglycerol-phosphate dehydratase: hisB (RHA1_ro01029).
(7) 3-(Imidazol-4-yl)-2-oxopropyl phosphate => L-Histidinol phosphate. L-Histidinol phosphate + 2-Oxoglutarate <=> 3-(Imidazol-4-yl)-2-oxopropyl phosphate + L-Glutamate (R03243, EC 2.6.1.9). Catalysed by histidinol-phosphate aminotransferase: hisC1 (RHA1_ro01030), RHA1_ro01184, hisC2 (RHA1_ro01256), hisC3 (RHA1_ro04128).
(8) L-Histidinol phosphate => L-Histidinol. L-Histidinol phosphate + H2O <=> L-Histidinol + Orthophosphate (R03013, EC 3.1.3.15). Catalysed by histidinol-phosphatase: RHA1_ro06402.
(9) L-Histidinol => L-Histidinal. L-Histidinol + NAD+ <=> L-Histidinal + NADH + H+ (R03012, EC 1.1.1.23). Catalysed by histidinol dehydrogenase: hisD1 (RHA1_ro01031).
(10) L-Histidinal => L-Histidine. L-Histidinal + H2O + NAD+ <=> L-Histidine + NADH + H+ (R01163, EC 1.1.1.23). Catalysed by histidinol dehydrogenase: hisD1.

Shikimate pathway, phosphoenolpyruvate + erythrose-4P => chorismate (module M00022, complete in this genome):
(1) Phosphoenolpyruvate + D-Erythrose 4-phosphate => 2-Dehydro-3-deoxy-D-arabino-heptonate 7-phosphate. Phosphoenolpyruvate + D-Erythrose 4-phosphate + H2O <=> 2-Dehydro-3-deoxy-D-arabino-heptonate 7-phosphate + Orthophosphate (R01826, EC 2.5.1.54). Catalysed by 3-deoxy-7-phosphoheptulonate synthase: aroG (RHA1_ro01112), RHA1_ro04931.
(2) 2-Dehydro-3-deoxy-D-arabino-heptonate 7-phosphate => 3-Dehydroquinate. 2-Dehydro-3-deoxy-D-arabino-heptonate 7-phosphate <=> 3-Dehydroquinate + Orthophosphate (R03083, EC 4.2.3.4). Catalysed by 3-dehydroquinate synthase: aroB (RHA1_ro07142).
(3) 3-Dehydroquinate => 3-Dehydroshikimate. 3-Dehydroquinate <=> 3-Dehydroshikimate + H2O (R03084, EC 4.2.1.10). Catalysed by 3-dehydroquinate dehydratase II: RHA1_ro01368, RHA1_ro03051.
(4) 3-Dehydroshikimate => Shikimate. Shikimate + NADP+ <=> 3-Dehydroshikimate + NADPH + H+ (R02413, EC 1.1.1.25). Catalysed by shikimate dehydrogenase: aroE2 (RHA1_ro01564).
(5) Shikimate => Shikimate 3-phosphate. ATP + Shikimate <=> ADP + Shikimate 3-phosphate (R02412, EC 2.7.1.71). Catalysed by shikimate kinase: aroK (RHA1_ro07141).
(6) Shikimate 3-phosphate => 5-O-(1-Carboxyvinyl)-3-phosphoshikimate. Phosphoenolpyruvate + Shikimate 3-phosphate <=> Orthophosphate + 5-O-(1-Carboxyvinyl)-3-phosphoshikimate (R03460, EC 2.5.1.19). Catalysed by 3-phosphoshikimate 1-carboxyvinyltransferase: aroA (RHA1_ro06338).
(7) 5-O-(1-Carboxyvinyl)-3-phosphoshikimate => Chorismate. 5-O-(1-Carboxyvinyl)-3-phosphoshikimate <=> Chorismate + Orthophosphate (R01714, EC 4.2.3.5). Catalysed by chorismate synthase: aroC (RHA1_ro07140).

Ornithine biosynthesis, glutamate => ornithine (module M00028, complete in this genome):
(1) L-Glutamate => N-Acetyl-L-glutamate. Acetyl-CoA + L-Glutamate <=> CoA + N-Acetyl-L-glutamate (R00259, EC 2.3.1.1). Catalysed by amino-acid N-acetyltransferase: RHA1_ro06753; glutamate N-acetyltransferase / amino-acid N-acetyltransferase: argJ (RHA1_ro00955); N-acetylglutamate synthase: RHA1_ro02177.
(2) N-Acetyl-L-glutamate => N-Acetyl-L-glutamate 5-phosphate. ATP + N-Acetyl-L-glutamate <=> ADP + N-Acetyl-L-glutamate 5-phosphate (R02649, EC 2.7.2.8). Catalysed by acetylglutamate kinase: argB (RHA1_ro00954).
(3) N-Acetyl-L-glutamate 5-phosphate => N-Acetyl-L-glutamate 5-semialdehyde. N-Acetyl-L-glutamate 5-semialdehyde + Orthophosphate + NADP+ <=> N-Acetyl-L-glutamate 5-phosphate + NADPH + H+ (R03443, EC 1.2.1.38). Catalysed by N-acetyl-gamma-glutamyl-phosphate reductase: argC (RHA1_ro00956).
(4) N-Acetyl-L-glutamate 5-semialdehyde => N-Acetylornithine. N-Acetylornithine + 2-Oxoglutarate <=> N-Acetyl-L-glutamate 5-semialdehyde + L-Glutamate (R02283, EC 2.6.1.11). Catalysed by acetylornithine/N-succinyldiaminopimelate aminotransferase: argD.
(5) N-Acetylornithine => L-Ornithine. N-Acetylornithine + H2O <=> Acetate + L-Ornithine (R00669, EC 3.5.1.16). Catalysed by acetylornithine deacetylase: RHA1_ro08464, argE (RHA1_ro08621). Alternatively: N-Acetylornithine + L-Glutamate <=> L-Ornithine + N-Acetyl-L-glutamate (R02282, EC 2.3.1.35). Catalysed by glutamate N-acetyltransferase / amino-acid N-acetyltransferase: argJ.

Glycolysis, core module involving three-carbon compounds (module M00002, complete in this genome):
(1) Glycerone phosphate <=> D-Glyceraldehyde 3-phosphate. D-Glyceraldehyde 3-phosphate <=> Glycerone phosphate (R01015, EC 5.3.1.1). Catalysed by triosephosphate isomerase (TIM): tpiA (RHA1_ro07179).
(2) D-Glyceraldehyde 3-phosphate <=> 3-Phospho-D-glyceroyl phosphate. D-Glyceraldehyde 3-phosphate + Orthophosphate + NAD+ <=> 3-Phospho-D-glyceroyl phosphate + NADH + H+ (R01061, EC 1.2.1.12). Catalysed by glyceraldehyde 3-phosphate dehydrogenase (phosphorylating): gap1 (RHA1_ro03427), gap2 (RHA1_ro07177).
(3) 3-Phospho-D-glyceroyl phosphate <=> 3-Phospho-D-glycerate. ATP + 3-Phospho-D-glycerate <=> ADP + 3-Phospho-D-glyceroyl phosphate (R01512, EC 2.7.2.3). Catalysed by phosphoglycerate kinase: pgk (RHA1_ro07178).
(4) 3-Phospho-D-glycerate <=> 2-Phospho-D-glycerate. 2-Phospho-D-glycerate <=> 3-Phospho-D-glycerate (R01518, EC 5.4.2.11). Catalysed by 2,3-bisphosphoglycerate-dependent phosphoglycerate mutase: gpmA (RHA1_ro02070).
(5) 2-Phospho-D-glycerate <=> Phosphoenolpyruvate. 2-Phospho-D-glycerate <=> Phosphoenolpyruvate + H2O (R00658, EC 4.2.1.11). Catalysed by enolase 1/2/3: eno (RHA1_ro05777).
(6) Phosphoenolpyruvate => Pyruvate. ATP + Pyruvate <=> ADP + Phosphoenolpyruvate (R00200, EC 2.7.1.40). Catalysed by pyruvate kinase: pyk1 (RHA1_ro01007), pyk2 (RHA1_ro02565), pyk3 (RHA1_ro03221), pyk4 (RHA1_ro04800).

Pentose phosphate pathway, non-oxidative phase, fructose-6P => ribose-5P (module M00007, complete in this genome):
(1) D-Fructose 6-phosphate + D-Glyceraldehyde 3-phosphate <=> D-Erythrose 4-phosphate + D-Xylulose 5-phosphate (R01067, EC 2.2.1.1). Catalysed by transketolase: RHA1_ro00814, RHA1_ro00815, RHA1_ro03843, RHA1_ro03844, RHA1_ro07186.
(2) D-Erythrose 4-phosphate + D-Fructose 6-phosphate <=> Sedoheptulose 7-phosphate + D-Glyceraldehyde 3-phosphate. Sedoheptulose 7-phosphate + D-Glyceraldehyde 3-phosphate <=> D-Erythrose 4-phosphate + D-Fructose 6-phosphate (R08575, EC 2.2.1.2). Catalysed by transaldolase: tal (RHA1_ro07185), RHA1_ro08277.
(3) Sedoheptulose 7-phosphate + D-Glyceraldehyde 3-phosphate <=> D-Ribose 5-phosphate + D-Xylulose 5-phosphate (R01641, EC 2.2.1.1). Catalysed by transketolase: RHA1_ro00814, RHA1_ro00815, RHA1_ro03843, RHA1_ro03844, RHA1_ro07186.
(4) D-Xylulose 5-phosphate <=> D-Ribulose 5-phosphate. D-Ribulose 5-phosphate <=> D-Xylulose 5-phosphate (R01529, EC 5.1.3.1). Catalysed by ribulose-phosphate 3-epimerase: rpe (RHA1_ro07167).
(5) D-Ribulose 5-phosphate <=> D-Ribose 5-phosphate. D-Ribose 5-phosphate <=> D-Ribulose 5-phosphate (R01056, EC 5.3.1.6). Catalysed by ribose 5-phosphate isomerase A: RHA1_ro02899; ribose 5-phosphate isomerase B: RHA1_ro01378.

Formaldehyde assimilation, ribulose monophosphate pathway (module M00345, complete in this genome):
(1) D-Ribulose 5-phosphate + Formaldehyde <=> D-arabino-Hex-3-ulose 6-phosphate (R05338, EC 4.1.2.43). Catalysed by 3-hexulose-6-phosphate synthase: RHA1_ro11329.
(2) D-arabino-Hex-3-ulose 6-phosphate <=> D-Fructose 6-phosphate (R05339, EC 5.3.1.27). Catalysed by 6-phospho-3-hexuloisomerase: RHA1_ro00488, RHA1_ro11330.
(3) D-Fructose 6-phosphate <=> D-Fructose 1,6-bisphosphate. ATP + D-Fructose 6-phosphate <=> ADP + D-Fructose 1,6-bisphosphate (R00756, EC 2.7.1.11). Catalysed by 6-phosphofructokinase 2: RHA1_ro00056; ATP-dependent phosphofructokinase / diphosphate-dependent phosphofructokinase: pfkA (RHA1_ro06479).
(4) D-Fructose 1,6-bisphosphate <=> D-Glyceraldehyde 3-phosphate. D-Fructose 1,6-bisphosphate <=> Glycerone phosphate + D-Glyceraldehyde 3-phosphate (R01068, EC 4.1.2.13). Catalysed by fructose-bisphosphate aldolase, class II: fba (RHA1_ro05536).

Serine biosynthesis, glycerate-3P => serine (module M00020, complete in this genome):
(1) 3-Phospho-D-glycerate <=> 3-Phosphonooxypyruvate. 3-Phospho-D-glycerate + NAD+ <=> 3-Phosphonooxypyruvate + NADH + H+ (R01513, EC 1.1.1.95). Catalysed by D-3-phosphoglycerate dehydrogenase / 2-oxoglutarate reductase: serA1 (RHA1_ro02903), serA2 (RHA1_ro06489), RHA1_ro08891.
(2) 3-Phosphonooxypyruvate <=> O-Phospho-L-serine. O-Phospho-L-serine + 2-Oxoglutarate <=> 3-Phosphonooxypyruvate + L-Glutamate (R04173, EC 2.6.1.52). Catalysed by phosphoserine aminotransferase: serC (RHA1_ro04992).
(3) O-Phospho-L-serine => L-Serine. O-Phospho-L-serine + H2O <=> L-Serine + Orthophosphate (R00582, EC 3.1.3.3). Catalysed by phosphoserine phosphatase: serB (RHA1_ro06447).

Citrate cycle, first carbon oxidation, oxaloacetate => 2-oxoglutarate (module M00010, complete in this genome):
(1) Oxaloacetate + Acetyl-CoA => Citrate. Citrate + CoA <=> Acetyl-CoA + H2O + Oxaloacetate (R00351, EC 2.3.3.1). Catalysed by citrate synthase: citA1 (RHA1_ro00355), RHA1_ro01610, citA2 (RHA1_ro04993), RHA1_ro04998, RHA1_ro06955, citA3 (RHA1_ro08450), citA4 (RHA1_ro08812).
(2) Citrate => Isocitrate. Citrate <=> cis-Aconitate + H2O (R01325, EC 4.2.1.3). Catalysed by aconitate hydratase: acnA1 (RHA1_ro02399), acnA2 (RHA1_ro07207), acnA3 (RHA1_ro08266). Then: Isocitrate <=> cis-Aconitate + H2O (R01900, EC 4.2.1.3). Catalysed by aconitate hydratase: acnA1, acnA2, acnA3. Alternatively: Citrate <=> Isocitrate (R01324, EC 4.2.1.3). Catalysed by aconitate hydratase: acnA1, acnA2, acnA3.
(3) Isocitrate => 2-Oxoglutarate. Isocitrate + NADP+ <=> Oxalosuccinate + NADPH + H+ (R01899, EC 1.1.1.42). Catalysed by isocitrate dehydrogenase: RHA1_ro00618, RHA1_ro06238. Then: Oxalosuccinate <=> 2-Oxoglutarate + CO2 (R00268, EC 1.1.1.42). Catalysed by isocitrate dehydrogenase: RHA1_ro00618, RHA1_ro06238. Alternatively: Isocitrate + NADP+ <=> 2-Oxoglutarate + CO2 + NADPH + H+ (R00267, EC 1.1.1.42). Catalysed by isocitrate dehydrogenase: RHA1_ro00618, RHA1_ro06238.

Proline biosynthesis, glutamate => proline (module M00015, complete in this genome):
(1) L-Glutamate => L-Glutamyl 5-phosphate. ATP + L-Glutamate <=> ADP + L-Glutamyl 5-phosphate (R00239, EC 2.7.2.11). Catalysed by glutamate 5-kinase: proB (RHA1_ro01310).
(2) L-Glutamyl 5-phosphate => L-Glutamate 5-semialdehyde. L-Glutamate 5-semialdehyde + Orthophosphate + NADP+ <=> L-Glutamyl 5-phosphate + NADPH + H+ (R03313, EC 1.2.1.41). Catalysed by glutamate-5-semialdehyde dehydrogenase: proA (RHA1_ro01300).
(3) L-Glutamate 5-semialdehyde => (S)-1-Pyrroline-5-carboxylate. L-Glutamate 5-semialdehyde <=> (S)-1-Pyrroline-5-carboxylate + H2O (R03314). Non-enzymatic.
(4) (S)-1-Pyrroline-5-carboxylate => L-Proline. L-Proline + NADP+ <=> (S)-1-Pyrroline-5-carboxylate + NADPH + H+ (R01251, EC 1.5.1.2). Catalysed by pyrroline-5-carboxylate reductase: RHA1_ro02061.

Arginine biosynthesis, ornithine => arginine (module M00844, complete in this genome):
(1) Carbamoyl phosphate + L-Ornithine => L-Citrulline. Carbamoyl phosphate + L-Ornithine <=> Orthophosphate + L-Citrulline (R01398, EC 2.1.3.3). Catalysed by ornithine carbamoyltransferase: argF (RHA1_ro00952).
(2) L-Citrulline + L-Aspartate => N-(L-Arginino)succinate. ATP + L-Citrulline + L-Aspartate <=> AMP + Diphosphate + N-(L-Arginino)succinate (R01954, EC 6.3.4.5). Catalysed by argininosuccinate synthase: argG (RHA1_ro00950).
(3) N-(L-Arginino)succinate => L-Arginine + Fumarate. N-(L-Arginino)succinate <=> Fumarate + L-Arginine (R01086, EC 4.3.2.1). Catalysed by argininosuccinate lyase: argH (RHA1_ro00949).

Cysteine biosynthesis, serine => cysteine (module M00021, complete in this genome):
(1) L-Serine => O-Acetyl-L-serine. L-Serine + Acetyl-CoA <=> O-Acetyl-L-serine + CoA (R00586, EC 2.3.1.30). Catalysed by serine O-acetyltransferase: RHA1_ro05440.
(2) O-Acetyl-L-serine + Hydrogen sulfide => L-Cysteine. O-Acetyl-L-serine + Hydrogen sulfide <=> L-Cysteine + Acetate (R00897, EC 2.5.1.47). Catalysed by cysteine synthase: RHA1_ro02027, RHA1_ro10436.

Cysteine biosynthesis, homocysteine + serine => cysteine (module M00338, complete in this genome):
(1) L-Serine + L-Homocysteine => L-Cystathionine. L-Serine + L-Homocysteine <=> L-Cystathionine + H2O (R01290, EC 4.2.1.22). Catalysed by cystathionine beta-synthase: RHA1_ro00594, RHA1_ro05843.
(2) L-Cystathionine => L-Cysteine. L-Cystathionine + H2O <=> L-Cysteine + Ammonia + 2-Oxobutanoate (R01001, EC 4.4.1.1). Catalysed by cystathionine gamma-lyase: RHA1_ro06506.

Tryptophan biosynthesis, chorismate => tryptophan (module M00023, partly present):
(1) Chorismate => Anthranilate. Chorismate + Ammonia <=> Anthranilate + Pyruvate + H2O (R00985, EC 4.1.3.27). Catalysed by anthranilate synthase component I: trpE (RHA1_ro01016). Alternatively: Chorismate + L-Glutamine <=> Anthranilate + Pyruvate + L-Glutamate (R00986, EC 4.1.3.27). Catalysed by anthranilate synthase component I: trpE.
(2) Anthranilate => N-(5-Phospho-D-ribosyl)anthranilate. N-(5-Phospho-D-ribosyl)anthranilate + Diphosphate <=> Anthranilate + 5-Phospho-alpha-D-ribose 1-diphosphate (R01073, EC 2.4.2.18). Catalysed by anthranilate phosphoribosyltransferase: trpD (RHA1_ro01128).
(3) N-(5-Phospho-D-ribosyl)anthranilate <=> 1-(2-Carboxyphenylamino)-1-deoxy-D-ribulose 5-phosphate (R03509, EC 5.3.1.24). Catalysed by phosphoribosylanthranilate isomerase: trpF (RHA1_ro05141); phosphoribosyl isomerase A: hisA.
(4) 1-(2-Carboxyphenylamino)-1-deoxy-D-ribulose 5-phosphate => Indoleglycerol phosphate. 1-(2-Carboxyphenylamino)-1-deoxy-D-ribulose 5-phosphate <=> Indoleglycerol phosphate + CO2 + H2O (R03508, EC 4.1.1.48). Catalysed by indole-3-glycerol phosphate synthase: trpC (RHA1_ro01014).
(5) Indoleglycerol phosphate => L-Tryptophan. L-Serine + Indoleglycerol phosphate <=> L-Tryptophan + D-Glyceraldehyde 3-phosphate + H2O (R02722, EC 4.2.1.20). Catalysed by tryptophan synthase alpha chain: trpA (RHA1_ro01012); tryptophan synthase beta chain: trpB1 (RHA1_ro01013); tryptophan synthase beta chain: trpB2 (RHA1_ro04524).

Phenylalanine biosynthesis, chorismate => phenylpyruvate => phenylalanine (module M00024, partly present):
(1) Chorismate <=> Prephenate (R01715, EC 5.4.99.5). Catalysed by chorismate mutase: RHA1_ro03685, RHA1_ro05569.
(2) Prephenate => Phenylpyruvate. Prephenate <=> Phenylpyruvate + H2O + CO2 (R01373, EC 4.2.1.51). Catalysed by prephenate dehydratase: pheA (RHA1_ro04033).
(3) Phenylpyruvate => L-Phenylalanine. L-Phenylalanine + 2-Oxoglutarate <=> Phenylpyruvate + L-Glutamate (R00694, EC 2.6.1.1, 2.6.1.9). Catalysed by aspartate aminotransferase: aspC (RHA1_ro03290); histidinol-phosphate aminotransferase: hisC1, RHA1_ro01184, hisC2, hisC3.

Tyrosine biosynthesis, chorismate => HPP => tyrosine (module M00025, partly present):
(1) Chorismate => Prephenate. Reaction R01715 (RHA1_ro03685, RHA1_ro05569), as in step 1 of module M00024.
(2) Prephenate => 3-(4-Hydroxyphenyl)pyruvate. Prephenate + NAD+ <=> 3-(4-Hydroxyphenyl)pyruvate + CO2 + NADH + H+ (R01728, EC 1.3.1.12). Catalysed by prephenate dehydrogenase: tyrA (RHA1_ro04152).
(3) 3-(4-Hydroxyphenyl)pyruvate => L-Tyrosine. L-Tyrosine + 2-Oxoglutarate <=> 3-(4-Hydroxyphenyl)pyruvate + L-Glutamate (R00734, EC 2.6.1.1, 2.6.1.9). Catalysed by aspartate aminotransferase: aspC; histidinol-phosphate aminotransferase: hisC1, RHA1_ro01184, hisC2, hisC3.

Isoleucine biosynthesis, pyruvate => 2-oxobutanoate (module M00535, partly present):
(1) Pyruvate => (R)-2-Methylmalate. Reaction R07399. No gene is listed for this step.
(2) (R)-2-Methylmalate => 2-Methylmaleate. (R)-2-Methylmalate <=> 2-Methylmaleate + H2O (R03896, EC 4.2.1.35). Catalysed by 3-isopropylmalate/(R)-2-methylmalate dehydratase large subunit: leuC1 (RHA1_ro00727), leuC2 (RHA1_ro06499); 3-isopropylmalate/(R)-2-methylmalate dehydratase small subunit: leuD1 (RHA1_ro00726), leuD2 (RHA1_ro06500).
(3) 2-Methylmaleate => D-erythro-3-Methylmalate. 2-Methylmaleate + H2O <=> D-erythro-3-Methylmalate (R03898, EC 4.2.1.35). Catalysed by 3-isopropylmalate/(R)-2-methylmalate dehydratase large subunit: leuC1, leuC2; 3-isopropylmalate/(R)-2-methylmalate dehydratase small subunit: leuD1, leuD2.
(4) D-erythro-3-Methylmalate => 2-Oxobutanoate. 2-Oxobutanoate + CO2 + NADH + H+ <=> D-erythro-3-Methylmalate + NAD+ (R00994, EC 1.1.1.85). Catalysed by 3-isopropylmalate dehydrogenase: leuB1 (RHA1_ro00322), leuB2 (RHA1_ro00984), leuB3 (RHA1_ro06490).

Further reactions:
  N-Acetyl-L-citrulline => L-Citrulline. N-Acetyl-L-citrulline + H2O <=> Acetate + L-Citrulline (R09107, EC 3.5.1.16). Catalysed by acetylornithine deacetylase: RHA1_ro08464, argE.
  L-Threonine => 2-Oxobutanoate. L-Threonine <=> 2-Oxobutanoate + Ammonia (R00996, EC 4.3.1.19). Catalysed by threonine dehydratase: ilvA (RHA1_ro01065), RHA1_ro01945, RHA1_ro05846.
  L-Methionine => S-Adenosyl-L-methionine. Orthophosphate + Diphosphate + S-Adenosyl-L-methionine <=> ATP + L-Methionine + H2O (R00177, EC 2.5.1.6). Catalysed by S-adenosylmethionine synthetase: metK (RHA1_ro07158).
  S-Adenosyl-L-homocysteine => S-Ribosyl-L-homocysteine. S-Adenosyl-L-homocysteine + H2O <=> S-Ribosyl-L-homocysteine + Adenine (R00194, EC 3.2.2.9). Catalysed by adenosylhomocysteine nucleosidase: RHA1_ro06433.
  O-Phospho-L-homoserine => L-Threonine. O-Phospho-L-homoserine + H2O <=> L-Threonine + Orthophosphate (R01466, EC 4.2.3.1). Catalysed by threonine synthase: thrC (RHA1_ro01487).
  L-Arogenate => L-Phenylalanine. L-Arogenate <=> L-Phenylalanine + H2O + CO2 (R00691, EC 4.2.1.51). Catalysed by prephenate dehydratase: pheA.
  D-Ribose 5-phosphate => 5-Phospho-alpha-D-ribose 1-diphosphate. ATP + D-Ribose 5-phosphate <=> AMP + 5-Phospho-alpha-D-ribose 1-diphosphate (R01049, EC 2.7.6.1). Catalysed by ribose-phosphate pyrophosphokinase: prsA (RHA1_ro05723).
  L-Aspartate 4-semialdehyde => L-2,4-Diaminobutanoate. L-Glutamate + L-Aspartate 4-semialdehyde <=> 2-Oxoglutarate + L-2,4-Diaminobutanoate (R06977, EC 2.6.1.76). Catalysed by diaminobutyrate-2-oxoglutarate transaminase: RHA1_ro01306.
  Pyruvate => Oxaloacetate. ATP + Pyruvate + HCO3- <=> ADP + Orthophosphate + Oxaloacetate (R00344, EC 6.4.1.1). Catalysed by pyruvate carboxylase: pycA (RHA1_ro06517).
  3-Methyl-2-oxobutanoic acid => alpha-Isopropylmalate. alpha-Isopropylmalate + CoA <=> Acetyl-CoA + 3-Methyl-2-oxobutanoic acid + H2O (R01213, EC 2.3.3.13). Catalysed by 2-isopropylmalate synthase: leuA1 (RHA1_ro04225), leuA2 (RHA1_ro05165).
  alpha-Isopropylmalate => (2R,3S)-3-Isopropylmalate. (2R,3S)-3-Isopropylmalate <=> alpha-Isopropylmalate (R10170, EC 4.2.1.33). Catalysed by 3-isopropylmalate/(R)-2-methylmalate dehydratase large subunit: leuC1, leuC2; 3-isopropylmalate/(R)-2-methylmalate dehydratase small subunit: leuD1, leuD2.
  (2R,3S)-3-Isopropylmalate => 4-Methyl-2-oxopentanoate. (2R,3S)-3-Isopropylmalate + NAD+ <=> 4-Methyl-2-oxopentanoate + CO2 + NADH + H+ (R10052, EC 1.1.1.85). Catalysed by 3-isopropylmalate dehydrogenase: leuB1, leuB2, leuB3.
  L-Aspartate <=> Oxaloacetate. L-Aspartate + 2-Oxoglutarate <=> Oxaloacetate + L-Glutamate (R00355, EC 2.6.1.1). Catalysed by aspartate aminotransferase: aspC.
  L-Aspartate => L-Asparagine. ATP + L-Aspartate + L-Glutamine + H2O <=> AMP + Diphosphate + L-Asparagine + L-Glutamate (R00578, EC 6.3.5.4). Catalysed by asparagine synthase (glutamine-hydrolysing): asn1 (RHA1_ro01138), asn2 (RHA1_ro05010).
  L-Glutamate => L-Glutamine. ATP + L-Glutamate + Ammonia <=> ADP + Orthophosphate + L-Glutamine (R00253, EC 6.3.1.2). Catalysed by glutamine synthetase: glnA1 (RHA1_ro01157), glnA2 (RHA1_ro01167), RHA1_ro01721, glnA3 (RHA1_ro02820), glnA4 (RHA1_ro05312).
  L-Glutamine => L-Glutamate. 2 L-Glutamate + NADP+ <=> L-Glutamine + 2-Oxoglutarate + NADPH + H+ (R00114, EC 1.4.1.13). Catalysed by glutamate synthase (NADPH) large chain: RHA1_ro01009, RHA1_ro01796, RHA1_ro03717; glutamate synthase (NADPH) small chain: RHA1_ro01008, RHA1_ro03718.
  Glycine <=> L-Serine. 5,10-Methylenetetrahydrofolate + Glycine + H2O <=> Tetrahydrofolate + L-Serine (R00945, EC 2.1.2.1). Catalysed by glycine hydroxymethyltransferase: glyA1 (RHA1_ro01820), glyA2 (RHA1_ro02933), glyA3 (RHA1_ro05335), glyA4 (RHA1_ro05859).
  L-Serine => Pyruvate. L-Serine <=> Pyruvate + Ammonia (R00220, EC 4.3.1.17, 4.3.1.19). Catalysed by L-serine dehydratase: RHA1_ro01828, sdaA (RHA1_ro02934), RHA1_ro05336; threonine dehydratase: ilvA, RHA1_ro01945, RHA1_ro05846.
  2-Oxoglutarate <=> L-Glutamate. L-Alanine + 2-Oxoglutarate <=> Pyruvate + L-Glutamate (R00258, EC 2.6.1.2). Catalysed by alanine-synthesizing transaminase: RHA1_ro05465.
  (S)-1-Pyrroline-5-carboxylate => L-Proline. L-Proline + NAD+ <=> (S)-1-Pyrroline-5-carboxylate + NADH + H+ (R01248, EC 1.5.1.2). Catalysed by pyrroline-5-carboxylate reductase: RHA1_ro02061.
  O-Phospho-L-serine => L-Cysteine. O-Phospho-L-serine + Hydrogen sulfide <=> L-Cysteine + Orthophosphate (R07274, EC 2.5.1.47). Catalysed by cysteine synthase: RHA1_ro02027, RHA1_ro10436.
  L-Histidinol => L-Histidine. L-Histidinol + 2 NAD+ + H2O <=> L-Histidine + 2 NADH + 2 H+ (R01158, EC 1.1.1.23). Catalysed by histidinol dehydrogenase: hisD1.
  L-Leucine <=> 4-Methyl-2-oxopentanoate. L-Leucine + 2-Oxoglutarate <=> 4-Methyl-2-oxopentanoate + L-Glutamate (R01090, EC 2.6.1.42). Catalysed by branched-chain amino acid aminotransferase: ilvE1, ilvE2, ilvE3.

Modules complete in this genome:
  Valine/isoleucine biosynthesis, pyruvate => valine / 2-oxobutanoate => isoleucine (M00019)
  Serine biosynthesis, glycerate-3P => serine (M00020)
  Cysteine biosynthesis, serine => cysteine (M00021)
  Shikimate pathway, phosphoenolpyruvate + erythrose-4P => chorismate (M00022)
  Histidine biosynthesis, PRPP => histidine (M00026)
  Ornithine biosynthesis, glutamate => ornithine (M00028)
  Ectoine biosynthesis, aspartate => ectoine (M00033)
  Cysteine biosynthesis, homocysteine + serine => cysteine (M00338)
  Formaldehyde assimilation, ribulose monophosphate pathway (M00345)
  Citrate cycle, first carbon oxidation, oxaloacetate => 2-oxoglutarate (M00010)
  Glycolysis, core module involving three-carbon compounds (M00002)
  PRPP biosynthesis, ribose-5P => PRPP (M00005)
  Pentose phosphate pathway, non-oxidative phase, fructose-6P => ribose-5P (M00007)
  Proline biosynthesis, glutamate => proline (M00015)
  Lysine biosynthesis, succinyl-DAP pathway, aspartate => lysine (M00016)
  Methionine biosynthesis, aspartate => homoserine => methionine (M00017)
  Threonine biosynthesis, aspartate => homoserine => threonine (M00018)
  Isoleucine biosynthesis, threonine => 2-oxobutanoate => isoleucine (M00570)
  Pentose phosphate pathway, archaea, fructose-6P => ribose-5P (M00580)
  Leucine biosynthesis, 2-oxoisovalerate => 2-oxoisocaproate (M00432)
  Arginine biosynthesis, ornithine => arginine (M00844)
